A KEGG organism pathway
Organism: Bacillus sp. B25(2016b) (Prokaryotes > Bacteria > Bacilli > Bacillus)
Genes are placed on KEGG's reference pathway by orthology. The organism may not use every step.
Only part of this genome's gene assignments is listed here.

## Genes
BAQ53_25025: 50S ribosomal protein L31 [K02909]
rpsN (BAQ53_00590): small subunit ribosomal protein S14 [K02954]

This pathway is Ribosome - Bacillus sp. B25(2016b).
KEGG pathway babz03010
Class: Genetic Information Processing > Translation
